One subsystem of EMBL GEMs Staphylococcus equorum KS1039, a genome-scale metabolic model of Staphylococcus equorum KS1039: 3 reactions and 2 genes.
The model file names no subsystems; reactions are grouped by the subsystem or pathway that their identifiers have in BiGG, VMH, KEGG or MetaCyc, so a group may be only a fragment of its pathway.

reaction | equation | compartment | EC | gene rule | PMID
Galactose 1 phosphate uridylyltransferase | Alpha-D-Galactose 1-phosphate + H+ + UTP <-> Diphosphate + UDPgalactose | cytosol | 2.7.7.64 | WP_002511457.1 | -
Beta-glucuronidase (tryptophanyl) | H2O + Tryptophanyl-beta-D-glucuronide -> D-Glucuronate + H+ + L-Tryptophan | cytosol | - | WP_056935907.1 | -
Glucuronosyltransferase (tryptophanyl) | L-Tryptophan + UDP-D-glucuronate <-> UDP + Tryptophanyl-beta-D-glucuronide | cytosol | - | - | -

Subsystem: Galactose metabolism